AGORA 1.03 Arthrobacter castelli DSM 16402: Glycerophospholipid metabolism
Organism: Arthrobacter castelli DSM 16402
128 reactions and 25 genes.

- 1-acyl-sn-glycerol 3-phosphate(2-) + Dodecanoyl-ACP (n-C12:0ACP) -> acyl carrier protein + 1,2-didodecanoyl-sn-glycerol 3-phosphate in the cytosol. 1-tetradecanoyl-sn-glycerol 3-phosphate O-acyltransferase (n-C12:0) (EC 2.3.1.51), encoded by g.207043.CDS.33 or g.207043.CDS.2536 or g.207043.CDS.2311 or g.207043.CDS.12.
- 2-methylbutanoyl-CoA(4-) + acyl carrier protein <-> 2-methylbutanoyl-ACP,2-methylbutyryl-ACP + CoA in the cytosol. 2-methylbutanoyl-CoA[acyl-carrier-protein] transferase, encoded by g.207043.CDS.551.
- 14-methyl-hexa-decanoyl-ACP + CoA <-> acyl carrier protein + fa12coa,Anteiso-C17:0 CoA Anteisoheptadecanoyl-CoA in the cytosol. 14-methyl-hexa-decanoyl-ACP[acyl-carrier-protein] transferase, encoded by g.207043.CDS.551.
- 12-methyl-tetra-decanoyl-ACP + CoA <-> acyl carrier protein + fa4coa,Anteiso-C15:0 CoA Anteisopentadecanoyl-CoA in the cytosol. 12-methyl-tetra-decanoyl-ACP[acyl-carrier-protein] transferase, encoded by g.207043.CDS.551.
- acyl carrier protein + isobutyryl-CoA(4-) <-> 2-methylpropionyl-ACP,isobutyryl-ACP + CoA in the cytosol. 2-methylpropionyl-CoA[acyl-carrier-protein] transferase, encoded by g.207043.CDS.551.
- 14-methyl-pentadecanoyl-ACP + CoA <-> acyl carrier protein + fa6coa,Iso-C16:0 CoA Isohexadecanoyl-CoA in the cytosol. 14-methyl-pentadecanoyl-ACP[acyl-carrier-protein] transferase, encoded by g.207043.CDS.551.
- 15-methyl-hexa-decanoyl-ACP + CoA <-> acyl carrier protein + fa11coa, Iso-C17:0 CoA Isoheptadecanoyl-CoA in the cytosol. 15-methyl-hexa-decanoyl-ACP[acyl-carrier-protein] transferase, encoded by g.207043.CDS.551.
- 13-methyl-tetra-decanoyl-ACP + CoA <-> acyl carrier protein + fa3coa,Iso-C15:0 CoA Isopentadecanoyl-CoA in the cytosol. 13-methyl-tetra-decanoyl-ACP[acyl-carrier-protein] transferase, encoded by g.207043.CDS.551.
- 12-methyl-tridecanoyl-ACP + CoA <-> acyl carrier protein + fa1coa,Iso-C14:0 CoA Isotetradecanoyl-CoA in the cytosol. 12-methyl-tridecanoyl-ACP[acyl-carrier-protein] transferase, encoded by g.207043.CDS.551.
- acyl carrier protein + Isovaleryl-CoA <-> 3-methylbutanoyl-ACP,isovaleryl-ACP + CoA in the cytosol. 3-methylbutanoyl-CoA[acyl-carrier-protein] transferase, encoded by g.207043.CDS.551.
- CoA + Palmitoyl-ACP (n-C16:0ACP) <-> acyl carrier protein + Palmitoyl-CoA (n-C16:0CoA) in the cytosol. hexadecanoyl-ACP[acyl-carrier-protein] transferase, encoded by g.207043.CDS.551.
- CoA + Octadecanoyl-ACP (n-C18:0ACP) <-> acyl carrier protein + Stearoyl-CoA (n-C18:0CoA) in the cytosol. stearyl-ACP[acyl-carrier-protein] transferase, encoded by g.207043.CDS.551.
- CoA + Myristoyl-ACP (n-C14:0ACP) <-> acyl carrier protein + Tetradecanoyl-CoA (n-C14:0CoA) in the cytosol. tetradecanoyl-ACP[acyl-carrier-protein] transferase, encoded by g.207043.CDS.551.
- 1-tetradecanoyl-sn-glycerol 3-phosphate + Tetradecanoyl-CoA (n-C14:0CoA) -> CoA + 1,2-ditetradecanoyl-sn-glycerol 3-phosphate in the cytosol. myristoyl-1-acylglycerol-3-phosphate O-acyltransferase, encoded by g.207043.CDS.33 or g.207043.CDS.2536 or g.207043.CDS.12 or g.207043.CDS.2311.
- CTP + H+ + 1,2-ditetradecanoyl-sn-glycerol 3-phosphate -> CDP-1,2-ditetradecanoylglycerol + Diphosphate in the cytosol. CDP-diacylglycerol synthetase (n-C14:0) (EC 2.7.7.41), encoded by g.207043.CDS.3356.
- CDP-1,2-ditetradecanoylglycerol + Glycerol 3-phosphate -> CMP + H+ + Phosphatidylglycerophosphate (ditetradecanoyl, n-C14:0) in the cytosol. Phosphatidylglycerol synthase (n-C14:0), encoded by g.207043.CDS.4287 or g.207043.CDS.3813 or g.207043.CDS.3308 or g.207043.CDS.940.
- 1-octadecanoyl-sn-glycerol 3-phosphate + Stearoyl-CoA (n-C18:0CoA) -> CoA + 1,2-dioctadecanoyl-sn-glycerol 3-phosphate in the cytosol. stearoyl-1-acylglycerol-3-phosphate O-acyltransferase, encoded by g.207043.CDS.12 or g.207043.CDS.2311 or g.207043.CDS.2536 or g.207043.CDS.33.
- CTP + H+ + 1,2-dioctadecanoyl-sn-glycerol 3-phosphate -> CDP-1,2-dioctadecanoylglycerol + Diphosphate in the cytosol. CDP-diacylglycerol synthetase (n-C18:0) (EC 2.7.7.41), encoded by g.207043.CDS.3356.
- CDP-1,2-dioctadecanoylglycerol + Glycerol 3-phosphate -> CMP + H+ + Phosphatidylglycerophosphate (dioctadecanoyl, n-C18:0) in the cytosol. Phosphatidylglycerol synthase (n-C18:0) (EC 2.7.8.5), encoded by g.207043.CDS.940 or g.207043.CDS.4287 or g.207043.CDS.3813 or g.207043.CDS.3308.
- H2O + Phosphatidylglycerophosphate (dioctadecanoyl, n-C18:0) -> Phosphatidylglycerol (dioctadecanoyl, n-C18:0) + phosphate in the cytosol. phosphatidylglycerol phosphate phosphatase (n-C18:0) (EC 3.1.3.27), encoded by unknown gene.
- 2 Phosphatidylglycerol (dioctadecanoyl, n-C18:0) <-> cardiolipin (tetraoctadecanoyl, n-C18:0) + Glycerol in the cytosol. stearoyl-cardiolipin synthase, encoded by g.207043.CDS.3688 or g.207043.CDS.4024.
- 2 Phosphatidylglycerol (ditetradecanoyl, n-C14:0) <-> cardiolipin (tetratetradecanoyl, n-C14:0) + Glycerol in the cytosol. myristoyl-cardiolipin synthase, encoded by g.207043.CDS.4024 or g.207043.CDS.3688.
- 2 Phosphatidylglycerol (dihexadecanoyl, n-C16:0) <-> cardiolipin (tetrahexadecanoyl, n-C16:0) + Glycerol in the cytosol. palmitoyl-cardiolipin synthase, encoded by g.207043.CDS.3688 or g.207043.CDS.4024.
- 2 Phosphatidylglycerol (12-methyl-tetradecanoyl, anteiso-C15) <-> cardiolipin (12-methyl-tetradecanoyl, anteiso-C15) + Glycerol in the cytosol. anteisopentadecanoyl-cardiolipin synthase, encoded by g.207043.CDS.3688 or g.207043.CDS.4024.
- 2 Phosphatidylglycerol (14-methyl-hexadecanoyl, anteiso-C17) <-> cardiolipin (14-methyl-hexadecanoyl, anteiso-C17) + Glycerol in the cytosol. anteisoheptadecanoyl-cardiolipin synthase, encoded by g.207043.CDS.4024 or g.207043.CDS.3688.
- 2 Phosphatidylglycerol (12-methyltridecanoyl, iso-C14) <-> cardiolipin (12-methyl-tridecanoyl, iso-C14) + Glycerol in the cytosol. isotetradecanoyl-cardiolipin synthase, encoded by g.207043.CDS.4024 or g.207043.CDS.3688.
- 2 Phosphatidylglycerol (13-methyltetradecanoyl, iso-C15) <-> cardiolipin (13-methyl-tetradecanoyl, iso-C15) + Glycerol in the cytosol. isopentadecanoyl-cardiolipin synthase, encoded by g.207043.CDS.3688 or g.207043.CDS.4024.
- 2 Phosphatidylglycerol (14-methylpentadecanoyl, iso-C16) <-> cardiolipin (14-methyl-pentadecanoyl, iso-C16) + Glycerol in the cytosol. isohexadecanoyl-cardiolipin synthase, encoded by g.207043.CDS.3688 or g.207043.CDS.4024.
- 2 Phosphatidylglycerol (15-methyl-hexadecanoyl, iso-C17) <-> cardiolipin (15-methyl-hexadecanoyl, iso-C17) + Glycerol in the cytosol. isoheptadecanoyl-cardiolipin synthase, encoded by g.207043.CDS.3688 or g.207043.CDS.4024.
- ATP + Glycerol -> ADP + Glycerol 3-phosphate + H+ in the cytosol. Glycerol Kinase (EC 2.7.1.30), encoded by g.207043.CDS.524.
- Glycerol 3-phosphate + Octadecanoyl-ACP (n-C18:0ACP) -> 1-octadecanoyl-sn-glycerol 3-phosphate + acyl carrier protein in the cytosol. glycerol-3-phosphate acyltransferase (C18:0) (EC 2.3.1.15), no gene assigned.
- 1-octadecanoyl-sn-glycerol 3-phosphate + Octadecanoyl-ACP (n-C18:0ACP) -> acyl carrier protein + 1,2-dioctadecanoyl-sn-glycerol 3-phosphate in the cytosol. 1-octadecanoyl-sn-glycerol 3-phosphate O-acyltransferase (n-C18:0) (EC 2.3.1.51), encoded by g.207043.CDS.33 or g.207043.CDS.2536 or g.207043.CDS.2311 or g.207043.CDS.12.
- 1-octadecanoyl-sn-glycerol 3-phosphate + H2O -> Glycerol 3-phosphate + H+ + octadecanoate (n-C18:0) in the cytosol. Lysophospholipase L1 (2-acylglycerophosphotidate, n-C18:0), encoded by g.207043.CDS.4236 or g.207043.CDS.22.
- fa12coa,Anteiso-C17:0 CoA Anteisoheptadecanoyl-CoA + Glycerol 3-phosphate -> 1-anteisoheptadecanoyl-sn-glycerol 3-phosphate (14-methyl-hexadecanoyl, anteiso-C17) + CoA in the cytosol. anteisoheptadecanoyl-glycerol-3-phosphate O-acyltransferase, encoded by unknown gene.
- 1-anteisoheptadecanoyl-sn-glycerol 3-phosphate (14-methyl-hexadecanoyl, anteiso-C17) + fa12coa,Anteiso-C17:0 CoA Anteisoheptadecanoyl-CoA -> CoA + 1,2-dianteisoheptadecanoyl-sn-glycerol 3-phosphate (14-methyl-hexadecanoyl, anteiso-C17) in the cytosol. anteisoheptadecanoyl-1-acylglycerol-3-phosphate O-acyltransferase, encoded by g.207043.CDS.2536 or g.207043.CDS.33 or g.207043.CDS.2311 or g.207043.CDS.12.
- CTP + H+ + 1,2-dianteisoheptadecanoyl-sn-glycerol 3-phosphate (14-methyl-hexadecanoyl, anteiso-C17) -> CDP-1,2-dianteisoheptadecanoylglycerol (14-methyl-hexadecanoyl, anteiso-C17) + Diphosphate in the cytosol. anteisoheptadecanoyl-phosphatidate cytidylyltransferase, encoded by g.207043.CDS.3356.
- CDP-1,2-dianteisoheptadecanoylglycerol (14-methyl-hexadecanoyl, anteiso-C17) + Glycerol 3-phosphate -> CMP + H+ + Phosphatidylglycerophosphate (14-methyl-hexadecanoyl, anteiso-C17) in the cytosol. anteisoheptadecanoyl-CDPdiacylglycerolsn-glycerol-3-phosphate 3-phosphatidyltransferase, encoded by g.207043.CDS.4287 or g.207043.CDS.3813 or g.207043.CDS.3308 or g.207043.CDS.940.
- H2O + Phosphatidylglycerophosphate (14-methyl-hexadecanoyl, anteiso-C17) -> Phosphatidylglycerol (14-methyl-hexadecanoyl, anteiso-C17) + phosphate in the cytosol. anteisoheptadecanoyl-Phosphatidylglycerophosphate phosphohydrolase, encoded by unknown gene.
- CDP-1,2-dianteisoheptadecanoylglycerol (14-methyl-hexadecanoyl, anteiso-C17) + L-serine -> CMP + H+ + Phosphatidylserine (14-methyl-hexadecanoyl, anteiso-C17) in the cytosol. anteisoheptadecanoyl-CDPdiacylglycerol-serine O-phosphatidyltransferase, encoded by unknown gene.
- H+ + Phosphatidylserine (14-methyl-hexadecanoyl, anteiso-C17) -> CO2 + Phosphatidylethanolamine (14-methyl-hexadecanoyl, anteiso-C17) in the cytosol. anteisoheptadecanoyl-phosphatidylserine decarboxylase, encoded by unknown gene.
- Glycerol 3-phosphate + fa11coa, Iso-C17:0 CoA Isoheptadecanoyl-CoA -> 1-isoheptadecanoyl-sn-glycerol 3-phosphate (15-methyl-hexadecanoyl, iso-C17) + CoA in the cytosol. isoheptadecanoyl-glycerol-3-phosphate O-acyltransferase, encoded by unknown gene.
- 1-isoheptadecanoyl-sn-glycerol 3-phosphate (15-methyl-hexadecanoyl, iso-C17) + fa11coa, Iso-C17:0 CoA Isoheptadecanoyl-CoA -> CoA + 1,2-diisoheptadecanoyl-sn-glycerol 3-phosphate (15-methyl-hexadecanoyl, iso-C17) in the cytosol. isoheptadecanoyl-1-acylglycerol-3-phosphate O-acyltransferase, encoded by g.207043.CDS.2536 or g.207043.CDS.33 or g.207043.CDS.2311 or g.207043.CDS.12.
- CTP + H+ + 1,2-diisoheptadecanoyl-sn-glycerol 3-phosphate (15-methyl-hexadecanoyl, iso-C17) -> CDP-1,2-diisoheptadecanoylglycerol (15-methyl-hexadecanoyl, iso-C17) + Diphosphate in the cytosol. isoheptadecanoyl-phosphatidate cytidylyltransferase, encoded by g.207043.CDS.3356.
- CDP-1,2-diisoheptadecanoylglycerol (15-methyl-hexadecanoyl, iso-C17) + Glycerol 3-phosphate -> CMP + H+ + Phosphatidylglycerophosphate (15-methyl-hexadecanoyl, iso-C17) in the cytosol. isoheptadecanoyl-CDPdiacylglycerolsn-glycerol-3-phosphate 3-phosphatidyltransferase, encoded by g.207043.CDS.940 or g.207043.CDS.3308 or g.207043.CDS.3813 or g.207043.CDS.4287.
- H2O + Phosphatidylglycerophosphate (15-methyl-hexadecanoyl, iso-C17) -> Phosphatidylglycerol (15-methyl-hexadecanoyl, iso-C17) + phosphate in the cytosol. isoheptadecanoyl-Phosphatidylglycerophosphate phosphohydrolase, encoded by unknown gene.
- CDP-1,2-diisoheptadecanoylglycerol (15-methyl-hexadecanoyl, iso-C17) + L-serine -> CMP + H+ + Phosphatidylserine (15-methyl-hexadecanoyl, iso-C17) in the cytosol. isoheptadecanoyl-CDPdiacylglycerol-serine O-phosphatidyltransferase, encoded by unknown gene.
- H+ + Phosphatidylserine (15-methyl-hexadecanoyl, iso-C17) -> CO2 + Phosphatidylethanolamine (15-methyl-hexadecanoyl, iso-C17) in the cytosol. isoheptadecanoyl-phosphatidylserine decarboxylase, encoded by unknown gene.
- CTP + Glycerol 3-phosphate + H+ -> CDPglycerol + Diphosphate in the cytosol. glycerol-3-phosphate cytidylyltransferase (EC 2.7.7.39), encoded by g.207043.CDS.3510.
- Glycerol 3-phosphate + NAD+ <-> Dihydroxyacetone phosphate + H+ + NADH in the cytosol. Glycerol-3-Phosphate Dehydrogenase (NAD) (EC 1.1.1.8, 1.1.1.94), encoded by g.207043.CDS.156 or g.207043.CDS.156.
- Glycerol 3-phosphate + NADP+ <-> Dihydroxyacetone phosphate + H+ + NADPH in the cytosol. glycerol-3-phosphate dehydrogenase (NADP) (EC 1.1.1.94), encoded by g.207043.CDS.156 or g.207043.CDS.156.
- FAD + Glycerol 3-phosphate -> Dihydroxyacetone phosphate + FADH2 in the cytosol. glycerol 3 phosphate dehydrogenase FAD irreversible, encoded by g.207043.CDS.947 or g.207043.CDS.1876.
- CDP-1,2-didodecanoylglycerol + Glycerol 3-phosphate -> CMP + H+ + Phosphatidylglycerophosphate (didodecanoyl, n-C12:0) in the cytosol. Phosphatidylglycerol synthase (n-C12:0) (EC 2.7.8.5), encoded by g.207043.CDS.4287 or g.207043.CDS.3813 or g.207043.CDS.3308 or g.207043.CDS.940.
- CDP-1,2-ditetradec-7-enoylglycerol + Glycerol 3-phosphate -> CMP + H+ + Phosphatidylglycerophosphate (ditetradec-7-enoyl, n-C14:1) in the cytosol. Phosphatidylglycerol synthase (n-C14:1), encoded by g.207043.CDS.940 or g.207043.CDS.3813 or g.207043.CDS.4287 or g.207043.CDS.3308.
- CDP-1,2-dihexadecanoylglycerol + Glycerol 3-phosphate -> CMP + H+ + Phosphatidylglycerophosphate (dihexadecanoyl, n-C16:0) in the cytosol. Phosphatidylglycerol synthase (n-C16:0) (EC 2.7.8.5), encoded by g.207043.CDS.3308 or g.207043.CDS.3813 or g.207043.CDS.4287 or g.207043.CDS.940.
- CDP-1,2-dihexadec-9-enoylglycerol + Glycerol 3-phosphate -> CMP + H+ + Phosphatidylglycerophosphate (dihexadec-9-enoyl, n-C16:1) in the cytosol. Phosphatidylglycerol synthase (n-C16:1) (EC 2.7.8.5), encoded by g.207043.CDS.940 or g.207043.CDS.3308 or g.207043.CDS.3813 or g.207043.CDS.4287.
- CDP-1,2-dioctadec-11-enoylglycerol + Glycerol 3-phosphate -> CMP + H+ + Phosphatidylglycerophosphate (dioctadec-11-enoyl, n-C18:1) in the cytosol. Phosphatidylglycerol synthase (n-C18:1) (EC 2.7.8.5), encoded by g.207043.CDS.3308 or g.207043.CDS.3813 or g.207043.CDS.4287 or g.207043.CDS.940.
- CDP-1,2-dianteisopentadecanoylglycerol (12-methyl-tetradecanoyl, anteiso-C15) + Glycerol 3-phosphate -> CMP + H+ + Phosphatidylglycerophosphate (12-methyl-tetradecanoyl, anteiso-C15) in the cytosol. anteisopentadecanoyl-CDPdiacylglycerolsn-glycerol-3-phosphate 3-phosphatidyltransferase, encoded by g.207043.CDS.940 or g.207043.CDS.3813 or g.207043.CDS.4287 or g.207043.CDS.3308.
- CDP-1,2-diisotetradecanoylglycerol (12-methyl-tridecanoyl, iso-C14) + Glycerol 3-phosphate -> CMP + H+ + Phosphatidylglycerophosphate (12-methyltridecanoyl, iso-C14) in the cytosol. isotetradecanoyl-CDPdiacylglycerolsn-glycerol-3-phosphate 3-phosphatidyltransferase, encoded by g.207043.CDS.940 or g.207043.CDS.3813 or g.207043.CDS.4287 or g.207043.CDS.3308.
- CDP-1,2-diisopentadecanoylglycerol (13-methyl-tetradecanoyl, iso-C15) + Glycerol 3-phosphate -> CMP + H+ + Phosphatidylglycerophosphate (13-methyltetradecanoyl, iso-C15) in the cytosol. isopentadecanoyl-CDPdiacylglycerolsn-glycerol-3-phosphate 3-phosphatidyltransferase, encoded by g.207043.CDS.3308 or g.207043.CDS.3813 or g.207043.CDS.4287 or g.207043.CDS.940.
- CDP-1,2-diisohexadecanoylglycerol (14-methyl-pentadecanoyl, iso-C16) + Glycerol 3-phosphate -> CMP + H+ + Phosphatidylglycerophosphate (14-methylpentadecanoyl, iso-C16) in the cytosol. isohexadecanoyl-CDPdiacylglycerolsn-glycerol-3-phosphate 3-phosphatidyltransferase, encoded by g.207043.CDS.3308 or g.207043.CDS.3813 or g.207043.CDS.4287 or g.207043.CDS.940.
- CDP-1,2-dioctadecanoylglycerol + L-serine -> CMP + H+ + phosphatidylserine (dioctadecanoyl, n-C18:0) in the cytosol. Phosphatidylserine syntase (n-C18:0) (EC 2.7.8.8), encoded by unknown gene.
- H+ + phosphatidylserine (dioctadecanoyl, n-C18:0) -> CO2 + phosphatidylethanolamine (dioctadecanoyl, n-C18:0) in the cytosol. Phosphatidylserine decarboxylase (n-C18:0) (EC 4.1.1.65), encoded by unknown gene.
- 1-hexadecanoyl-sn-glycerol 3-phosphate + Palmitoyl-CoA (n-C16:0CoA) -> CoA + 1,2-dihexadecanoyl-sn-glycerol 3-phosphate in the cytosol. palmitoyl-1-acylglycerol-3-phosphate O-acyltransferase, encoded by g.207043.CDS.12 or g.207043.CDS.2311 or g.207043.CDS.33 or g.207043.CDS.2536.
- CTP + H+ + 1,2-dihexadecanoyl-sn-glycerol 3-phosphate -> CDP-1,2-dihexadecanoylglycerol + Diphosphate in the cytosol. CDP-diacylglycerol synthetase (n-C16:0) (EC 2.7.7.41), encoded by g.207043.CDS.3356.
- 1-isotetradecanoyl-sn-glycerol 3-phosphate (12-methyl-tridecanoyl, iso-C14) + fa1coa,Iso-C14:0 CoA Isotetradecanoyl-CoA -> CoA + H+ + 1,2-diisotetradecanoyl-sn-glycerol 3-phosphate (12-methyl-tridecanoyl, iso-C14) in the cytosol. isotetradecanoyl-1-acylglycerol-3-phosphate O-acyltransferase, encoded by g.207043.CDS.2536 or g.207043.CDS.33 or g.207043.CDS.2311 or g.207043.CDS.12.
- CTP + H+ + 1,2-diisotetradecanoyl-sn-glycerol 3-phosphate (12-methyl-tridecanoyl, iso-C14) -> CDP-1,2-diisotetradecanoylglycerol (12-methyl-tridecanoyl, iso-C14) + Diphosphate in the cytosol. isotetradecanoyl-phosphatidate cytidylyltransferase, encoded by g.207043.CDS.3356.
- 1-isopentadecanoyl-sn-glycerol 3-phosphate (13-methyl-tetradecanoyl, iso-C15) + fa3coa,Iso-C15:0 CoA Isopentadecanoyl-CoA -> CoA + H+ + 1,2-diisopentadecanoyl-sn-glycerol 3-phosphate (13-methyl-tetradecanoyl, iso-C15) in the cytosol. isopentadecanoyl-1-acylglycerol-3-phosphate O-acyltransferase, encoded by g.207043.CDS.2536 or g.207043.CDS.33 or g.207043.CDS.12 or g.207043.CDS.2311.
- CTP + H+ + 1,2-diisopentadecanoyl-sn-glycerol 3-phosphate (13-methyl-tetradecanoyl, iso-C15) -> CDP-1,2-diisopentadecanoylglycerol (13-methyl-tetradecanoyl, iso-C15) + Diphosphate in the cytosol. isopentadecanoyl-phosphatidate cytidylyltransferase, encoded by g.207043.CDS.3356.
- 1-isohexadecanoyl-sn-glycerol 3-phosphate (14-methyl-pentadecanoyl, iso-C16) + fa6coa,Iso-C16:0 CoA Isohexadecanoyl-CoA -> CoA + H+ + 1,2-diisohexadecanoyl-sn-glycerol 3-phosphate (14-methyl-pentadecanoyl, iso-C16) in the cytosol. isohexadecanoyl-1-acylglycerol-3-phosphate O-acyltransferase, encoded by g.207043.CDS.2311 or g.207043.CDS.12 or g.207043.CDS.2536 or g.207043.CDS.33.
- CTP + H+ + 1,2-diisohexadecanoyl-sn-glycerol 3-phosphate (14-methyl-pentadecanoyl, iso-C16) -> CDP-1,2-diisohexadecanoylglycerol (14-methyl-pentadecanoyl, iso-C16) + Diphosphate in the cytosol. isohexadecanoyl-phosphatidate cytidylyltransferase, encoded by g.207043.CDS.3356.
- 1-anteisopentadecanoyl-sn-glycerol 3-phosphate (12-methyl-tetradecanoyl, anteiso-C15) + fa4coa,Anteiso-C15:0 CoA Anteisopentadecanoyl-CoA -> CoA + H+ + 1,2-dianteisopentadecanoyl-sn-glycerol 3-phosphate (12-methyl-tetradecanoyl, anteiso-C15) in the cytosol. anteisopentadecanoyl-1-acylglycerol-3-phosphate O-acyltransferase, encoded by g.207043.CDS.12 or g.207043.CDS.2311 or g.207043.CDS.2536 or g.207043.CDS.33.
- CTP + H+ + 1,2-dianteisopentadecanoyl-sn-glycerol 3-phosphate (12-methyl-tetradecanoyl, anteiso-C15) -> CDP-1,2-dianteisopentadecanoylglycerol (12-methyl-tetradecanoyl, anteiso-C15) + Diphosphate in the cytosol. anteisopentadecanoyl-phosphatidate cytidylyltransferase, encoded by g.207043.CDS.3356.
- CTP + H+ + 1,2-didodecanoyl-sn-glycerol 3-phosphate -> CDP-1,2-didodecanoylglycerol + Diphosphate in the cytosol. CDP-diacylglycerol synthetase (n-C12:0) (EC 2.7.7.41), encoded by g.207043.CDS.3356.
- 1-tetradecanoyl-sn-glycerol 3-phosphate + Myristoyl-ACP (n-C14:0ACP) -> acyl carrier protein + 1,2-ditetradecanoyl-sn-glycerol 3-phosphate in the cytosol. 1-tetradecanoyl-sn-glycerol 3-phosphate O-acyltransferase (n-C14:0) (EC 2.3.1.51), encoded by g.207043.CDS.33 or g.207043.CDS.2536 or g.207043.CDS.2311 or g.207043.CDS.12.
- 1-tetradec-7-enoyl-sn-glycerol 3-phosphate + cis-tetradec-7-enoyl-[acyl-carrier protein] (n-C14:1) -> acyl carrier protein + 1,2-ditetradec-7-enoyl-sn-glycerol 3-phosphate in the cytosol. 1-tetradec-7-enoyl-sn-glycerol 3-phosphate O-acyltransferase (n-C14:1) (EC 2.3.1.51), encoded by g.207043.CDS.2536 or g.207043.CDS.33 or g.207043.CDS.12 or g.207043.CDS.2311.
- CTP + H+ + 1,2-ditetradec-7-enoyl-sn-glycerol 3-phosphate -> CDP-1,2-ditetradec-7-enoylglycerol + Diphosphate in the cytosol. CDP-diacylglycerol synthetase (n-C14:1) (EC 2.7.7.41), encoded by g.207043.CDS.3356.
- 1-hexadecanoyl-sn-glycerol 3-phosphate + Palmitoyl-ACP (n-C16:0ACP) -> acyl carrier protein + 1,2-dihexadecanoyl-sn-glycerol 3-phosphate in the cytosol. 1-hexadecanoyl-sn-glycerol 3-phosphate O-acyltransferase (n-C16:0) (EC 2.3.1.51), encoded by g.207043.CDS.12 or g.207043.CDS.2311 or g.207043.CDS.33 or g.207043.CDS.2536.
- 1-hexadec-9-enoyl-sn-glycerol 3-phosphate + cis-hexadec-9-enoyl-[acyl-carrier protein] (n-C16:1) -> acyl carrier protein + 1,2-dihexadec-9-enoyl-sn-glycerol 3-phosphate in the cytosol. 1-hexadec-7-enoyl-sn-glycerol 3-phosphate O-acyltransferase (n-C16:1) (EC 2.3.1.51), encoded by g.207043.CDS.33 or g.207043.CDS.2536 or g.207043.CDS.12 or g.207043.CDS.2311.
- CTP + H+ + 1,2-dihexadec-9-enoyl-sn-glycerol 3-phosphate -> CDP-1,2-dihexadec-9-enoylglycerol + Diphosphate in the cytosol. CDP-diacylglycerol synthetase (n-C16:1) (EC 2.7.7.41), encoded by g.207043.CDS.3356.
- 1-octadec-11-enoyl-sn-glycerol 3-phosphate + cis-octadec-11-enoyl-[acyl-carrier protein] (n-C18:1) -> acyl carrier protein + 1,2-dioctadec-11-enoyl-sn-glycerol 3-phosphate in the cytosol. 1-octadec-7-enoyl-sn-glycerol 3-phosphate O-acyltransferase (n-C18:1) (EC 2.3.1.51), encoded by g.207043.CDS.2311 or g.207043.CDS.12 or g.207043.CDS.33 or g.207043.CDS.2536.
- CTP + H+ + 1,2-dioctadec-11-enoyl-sn-glycerol 3-phosphate -> CDP-1,2-dioctadec-11-enoylglycerol + Diphosphate in the cytosol. CDP-diacylglycerol synthetase (n-C18:1) (EC 2.7.7.41), encoded by g.207043.CDS.3356.
- S-Adenosyl-L-homocysteine + H2O -> Adenine + S-Ribosyl-L-homocysteine in the cytosol. S-adenosylhomocysteine nucleosidase (EC 3.2.2.9), no gene assigned.
- ATP + glycerone -> ADP + Dihydroxyacetone phosphate + H+ in the cytosol. dihydroxyacetone kinase (EC 2.7.1.29), encoded by g.207043.CDS.1085 or g.207043.CDS.2859.
- sn-Glycero-3-phosphocholine + H2O -> Choline + Glycerol 3-phosphate + H+ in the cytosol. Glycerophosphodiester Phosphodiesterase (Glycerophosphocholine) (EC 3.1.4.2, 3.1.4.46), encoded by g.207043.CDS.4008 or g.207043.CDS.4312 or g.207043.CDS.4149.
- 1-acyl-sn-glycerol 3-phosphate(2-) + H2O -> laurate + Glycerol 3-phosphate + H+ in the cytosol. Lysophospholipase L1 (2-acylglycerophosphotidate, n-C12:0), encoded by g.207043.CDS.4236 or g.207043.CDS.22.
- 1-tetradecanoyl-sn-glycerol 3-phosphate + H2O -> Glycerol 3-phosphate + H+ + tetradecanoate (n-C14:0) in the cytosol. Lysophospholipase L1 (2-acylglycerophosphotidate, n-C14:0), encoded by g.207043.CDS.22 or g.207043.CDS.4236.
- 1-tetradec-7-enoyl-sn-glycerol 3-phosphate + H2O -> Glycerol 3-phosphate + H+ + tetradecenoate (n-C14:1) in the cytosol. Lysophospholipase L1 (2-acylglycerophosphotidate, n-C14:1), encoded by g.207043.CDS.4236 or g.207043.CDS.22.
- 1-hexadecanoyl-sn-glycerol 3-phosphate + H2O -> Glycerol 3-phosphate + H+ + Hexadecanoate (n-C16:0) in the cytosol. Lysophospholipase L1 (2-acylglycerophosphotidate, n-C16:0), encoded by g.207043.CDS.22 or g.207043.CDS.4236.
- 1-hexadec-9-enoyl-sn-glycerol 3-phosphate + H2O -> Glycerol 3-phosphate + H+ + Hexadecenoate (n-C16:1) in the cytosol. Lysophospholipase L1 (2-acylglycerophosphotidate, n-C16:1), encoded by g.207043.CDS.4236 or g.207043.CDS.22.
- 1-octadec-11-enoyl-sn-glycerol 3-phosphate + H2O -> Glycerol 3-phosphate + H+ + octadecenoate (n-C18:1) in the cytosol. Lysophospholipase L1 (2-acylglycerophosphotidate, n-C18:1), encoded by g.207043.CDS.22 or g.207043.CDS.4236.
- 1-Acyl-sn-glycero-3-phosphoethanolamine (n-C12:0) + H2O -> laurate + sn-Glycero-3-phosphoethanolamine + H+ in the cytosol. Lysophospholipase L1 (2-acylglycerophosphoethanolamine, n-C12:0), encoded by g.207043.CDS.4236 or g.207043.CDS.22.
- sn-Glycero-3-phosphoethanolamine + H2O -> Ethanolamine + Glycerol 3-phosphate + H+ in the cytosol. Glycerophosphodiester phosphodiesterase (Glycerophosphoethanolamine) (EC 3.1.4.2, 3.1.4.46), encoded by g.207043.CDS.4149 or g.207043.CDS.4312 or g.207043.CDS.4008.
- 1-Acyl-sn-glycero-3-phosphoethanolamine (n-C14:0) + H2O -> sn-Glycero-3-phosphoethanolamine + H+ + tetradecanoate (n-C14:0) in the cytosol. Lysophospholipase L1 (2-acylglycerophosphoethanolamine, n-C14:0), encoded by g.207043.CDS.22 or g.207043.CDS.4236.
- 1-Acyl-sn-glycero-3-phosphoethanolamine (n-C14:1) + H2O -> sn-Glycero-3-phosphoethanolamine + H+ + tetradecenoate (n-C14:1) in the cytosol. Lysophospholipase L1 (2-acylglycerophosphoethanolamine, n-C14:1), encoded by g.207043.CDS.22 or g.207043.CDS.4236.
- 1-Acyl-sn-glycero-3-phosphoethanolamine (n-C16:0) + H2O -> sn-Glycero-3-phosphoethanolamine + H+ + Hexadecanoate (n-C16:0) in the cytosol. Lysophospholipase L1 (2-acylglycerophosphoethanolamine, n-C16:0), encoded by g.207043.CDS.22 or g.207043.CDS.4236.
- 1-Acyl-sn-glycero-3-phosphoethanolamine (n-C16:1) + H2O -> sn-Glycero-3-phosphoethanolamine + H+ + Hexadecenoate (n-C16:1) in the cytosol. Lysophospholipase L1 (2-acylglycerophosphoethanolamine, n-C16:1), encoded by g.207043.CDS.4236 or g.207043.CDS.22.
- 1-Acyl-sn-glycero-3-phosphoethanolamine (n-C18:0) + H2O -> sn-Glycero-3-phosphoethanolamine + H+ + octadecanoate (n-C18:0) in the cytosol. Lysophospholipase L1 (2-acylglycerophosphoethanolamine, n-C18:0), encoded by g.207043.CDS.4236 or g.207043.CDS.22.
- 1-Acyl-sn-glycero-3-phosphoethanolamine (n-C18:1) + H2O -> sn-Glycero-3-phosphoethanolamine + H+ + octadecenoate (n-C18:1) in the cytosol. Lysophospholipase L1 (2-acylglycerophosphoethanolamine, n-C18:1), encoded by g.207043.CDS.4236 or g.207043.CDS.22.
- 1-Acyl-sn-glycero-3-phosphoglycerol (n-C12:0) + H2O -> laurate + Glycerophosphoglycerol + H+ in the cytosol. Lysophospholipase L1 (2-acylglycerophosphoglycerol, n-C12:0), encoded by g.207043.CDS.4236 or g.207043.CDS.22.
- Glycerophosphoglycerol + H2O -> Glycerol 3-phosphate + Glycerol + H+ in the cytosol. Glycerophosphodiester phosphodiesterase (Glycerophosphoglycerol) (EC 3.1.4.46), encoded by g.207043.CDS.4008 or g.207043.CDS.4149 or g.207043.CDS.4312.
- 1-Acyl-sn-glycero-3-phosphoglycerol (n-C14:0) + H2O -> Glycerophosphoglycerol + H+ + tetradecanoate (n-C14:0) in the cytosol. Lysophospholipase L1 (2-acylglycerophosphoglycerol, n-C14:0), encoded by g.207043.CDS.4236 or g.207043.CDS.22.
- 1-Acyl-sn-glycero-3-phosphoglycerol (n-C14:1) + H2O -> Glycerophosphoglycerol + H+ + tetradecenoate (n-C14:1) in the cytosol. Lysophospholipase L1 (2-acylglycerophosphoglycerol, n-C14:1), encoded by g.207043.CDS.22 or g.207043.CDS.4236.
- 1-Acyl-sn-glycero-3-phosphoglycerol (n-C16:0) + H2O -> Glycerophosphoglycerol + H+ + Hexadecanoate (n-C16:0) in the cytosol. Lysophospholipase L1 (2-acylglycerophosphoglycerol, n-C16:0), encoded by g.207043.CDS.22 or g.207043.CDS.4236.
- 1-Acyl-sn-glycero-3-phosphoglycerol (n-C16:1) + H2O -> Glycerophosphoglycerol + H+ + Hexadecenoate (n-C16:1) in the cytosol. Lysophospholipase L1 (2-acylglycerophosphoglycerol, n-C16:1), encoded by g.207043.CDS.22 or g.207043.CDS.4236.
- 1-Acyl-sn-glycero-3-phosphoglycerol (n-C18:0) + H2O -> Glycerophosphoglycerol + H+ + octadecanoate (n-C18:0) in the cytosol. Lysophospholipase L1 (2-acylglycerophosphoglycerol, n-C18:0), encoded by g.207043.CDS.4236 or g.207043.CDS.22.
- 1-Acyl-sn-glycero-3-phosphoglycerol (n-C18:1) + H2O -> Glycerophosphoglycerol + H+ + octadecenoate (n-C18:1) in the cytosol. Lysophospholipase L1 (2-acylglycerophosphoglycerol, n-C18:1), encoded by g.207043.CDS.22 or g.207043.CDS.4236.
- 2-dodecanoyl-sn-glycerol 3-phosphate + H2O -> laurate + Glycerol 3-phosphate + 2 H+ in the cytosol. Lysophospholipase L2 (2-acylglycerophosphotidate, n-C12:0) (EC 3.1.1.5), encoded by g.207043.CDS.4236 or g.207043.CDS.22.
- 2-tetradecanoyl-sn-glycerol 3-phosphate + H2O -> Glycerol 3-phosphate + 2 H+ + tetradecanoate (n-C14:0) in the cytosol. Lysophospholipase L2 (2-acylglycerophosphotidate, n-C14:0) (EC 3.1.1.5), encoded by g.207043.CDS.4236 or g.207043.CDS.22.
- 2-tetradec-7-enoyl-sn-glycerol 3-phosphate + H2O -> Glycerol 3-phosphate + 2 H+ + tetradecenoate (n-C14:1) in the cytosol. Lysophospholipase L2 (2-acylglycerophosphotidate, n-C14:1) (EC 3.1.1.5), encoded by g.207043.CDS.4236 or g.207043.CDS.22.
- 2-hexadecanoyl-sn-glycerol 3-phosphate + H2O -> Glycerol 3-phosphate + 2 H+ + Hexadecanoate (n-C16:0) in the cytosol. Lysophospholipase L2 (2-acylglycerophosphotidate, n-C16:0) (EC 3.1.1.5), encoded by g.207043.CDS.22 or g.207043.CDS.4236.
- 2-hexadec-9-enoyl-sn-glycerol 3-phosphate + H2O -> Glycerol 3-phosphate + 2 H+ + Hexadecenoate (n-C16:1) in the cytosol. Lysophospholipase L2 (2-acylglycerophosphotidate, n-C16:1), encoded by g.207043.CDS.4236 or g.207043.CDS.22.
- 2-octadecanoyl-sn-glycerol 3-phosphate + H2O -> Glycerol 3-phosphate + 2 H+ + octadecanoate (n-C18:0) in the cytosol. Lysophospholipase L2 (2-acylglycerophosphotidate, n-C18:0) (EC 3.1.1.5), encoded by g.207043.CDS.4236 or g.207043.CDS.22.
- 2-octadec-11-enoyl-sn-glycerol 3-phosphate + H2O -> Glycerol 3-phosphate + 2 H+ + octadecenoate (n-C18:1) in the cytosol. Lysophospholipase L2 (2-acylglycerophosphotidate, n-C18:1), encoded by g.207043.CDS.4236 or g.207043.CDS.22.
- 2-Acyl-sn-glycero-3-phosphoethanolamine (n-C12:0) + H2O -> laurate + sn-Glycero-3-phosphoethanolamine + H+ in the cytosol. Lysophospholipase L2 (2-acylglycerophosphoethanolamine, n-C12:0), encoded by g.207043.CDS.4236 or g.207043.CDS.22.
- 2-Acyl-sn-glycero-3-phosphoethanolamine (n-C14:0) + H2O -> sn-Glycero-3-phosphoethanolamine + H+ + tetradecanoate (n-C14:0) in the cytosol. Lysophospholipase L2 (2-acylglycerophosphoethanolamine, n-C14:0), encoded by g.207043.CDS.22 or g.207043.CDS.4236.
- 2-Acyl-sn-glycero-3-phosphoethanolamine (n-C14:1) + H2O -> sn-Glycero-3-phosphoethanolamine + H+ + tetradecenoate (n-C14:1) in the cytosol. Lysophospholipase L2 (2-acylglycerophosphoethanolamine, n-C14:1), encoded by g.207043.CDS.22 or g.207043.CDS.4236.
- 2-Acyl-sn-glycero-3-phosphoethanolamine (n-C16:0) + H2O -> sn-Glycero-3-phosphoethanolamine + H+ + Hexadecanoate (n-C16:0) in the cytosol. Lysophospholipase L2 (2-acylglycerophosphoethanolamine, n-C16:0) (EC 3.1.1.5), encoded by g.207043.CDS.4236 or g.207043.CDS.22.
- 2-Acyl-sn-glycero-3-phosphoethanolamine (n-C16:1) + H2O -> sn-Glycero-3-phosphoethanolamine + H+ + Hexadecenoate (n-C16:1) in the cytosol. Lysophospholipase L2 (2-acylglycerophosphoethanolamine, n-C16:1), encoded by g.207043.CDS.4236 or g.207043.CDS.22.
- 2-Acyl-sn-glycero-3-phosphoethanolamine (n-C18:0) + H2O -> sn-Glycero-3-phosphoethanolamine + H+ + octadecanoate (n-C18:0) in the cytosol. Lysophospholipase L2 (2-acylglycerophosphoethanolamine, n-C18:0) (EC 3.1.1.5), encoded by g.207043.CDS.22 or g.207043.CDS.4236.
- 2-Acyl-sn-glycero-3-phosphoethanolamine (n-C18:1) + H2O -> sn-Glycero-3-phosphoethanolamine + H+ + octadecenoate (n-C18:1) in the cytosol. Lysophospholipase L2 (2-acylglycerophosphoethanolamine, n-C18:1), encoded by g.207043.CDS.22 or g.207043.CDS.4236.
- 2-Acyl-sn-glycero-3-phosphoglycerol (n-C12:0) + H2O -> laurate + Glycerophosphoglycerol + H+ in the cytosol. Lysophospholipase L2 (2-acylglycerophosphoglycerol, n-C12:0), encoded by g.207043.CDS.22 or g.207043.CDS.4236.
- 2-Acyl-sn-glycero-3-phosphoglycerol (n-C14:0) + H2O -> Glycerophosphoglycerol + H+ + tetradecanoate (n-C14:0) in the cytosol. Lysophospholipase L2 (2-acylglycerophosphoglycerol, n-C14:0), encoded by g.207043.CDS.22 or g.207043.CDS.4236.
- 2-Acyl-sn-glycero-3-phosphoglycerol (n-C14:1) + H2O -> Glycerophosphoglycerol + H+ + tetradecenoate (n-C14:1) in the cytosol. Lysophospholipase L2 (2-acylglycerophosphoglycerol, n-C14:1), encoded by g.207043.CDS.4236 or g.207043.CDS.22.
- 2-Acyl-sn-glycero-3-phosphoglycerol (n-C16:0) + H2O -> Glycerophosphoglycerol + H+ + Hexadecanoate (n-C16:0) in the cytosol. Lysophospholipase L2 (2-acylglycerophosphoglycerol, n-C16:0), encoded by g.207043.CDS.22 or g.207043.CDS.4236.
- 2-Acyl-sn-glycero-3-phosphoglycerol (n-C16:1) + H2O -> Glycerophosphoglycerol + H+ + Hexadecenoate (n-C16:1) in the cytosol. Lysophospholipase L2 (2-acylglycerophosphoglycerol, n-C16:1), encoded by g.207043.CDS.22 or g.207043.CDS.4236.
- 2-Acyl-sn-glycero-3-phosphoglycerol (n-C18:0) + H2O -> Glycerophosphoglycerol + H+ + octadecanoate (n-C18:0) in the cytosol. Lysophospholipase L2 (2-acylglycerophosphoglycerol, n-C18:0), encoded by g.207043.CDS.22 or g.207043.CDS.4236.
- 2-Acyl-sn-glycero-3-phosphoglycerol (n-C18:1) + H2O -> Glycerophosphoglycerol + H+ + octadecenoate (n-C18:1) in the cytosol. Lysophospholipase L2 (2-acylglycerophosphoglycerol, n-C18:1), encoded by g.207043.CDS.4236 or g.207043.CDS.22.
- CTP + O-phosphonatoethanaminium(1-) + H+ -> CDP-ethanolamine(1-) + Diphosphate in the cytosol. Phosphoethanolamine Cytidyltransferase (EC 2.7.7.14), encoded by g.207043.CDS.883.

Genes: g.207043.CDS.551, g.207043.CDS.33, g.207043.CDS.2536, g.207043.CDS.12, g.207043.CDS.2311, g.207043.CDS.4024, g.207043.CDS.3688, g.207043.CDS.3356, g.207043.CDS.1085, g.207043.CDS.2859, g.207043.CDS.3510, g.207043.CDS.156, g.207043.CDS.947, g.207043.CDS.1876, g.207043.CDS.524, g.207043.CDS.4008, g.207043.CDS.4312, g.207043.CDS.4149, g.207043.CDS.4236, g.207043.CDS.22, g.207043.CDS.883, g.207043.CDS.4287, g.207043.CDS.3813, g.207043.CDS.3308, g.207043.CDS.940